One subsystem of KBase model GCF_000008865.1, a genome-scale metabolic model of Escherichia coli O157:H7 str. Sakai: 9 reactions and 6 genes.
The model file names no subsystems; reactions are grouped by the subsystem or pathway that their identifiers have in BiGG, VMH, KEGG or MetaCyc, so a group may be only a fragment of its pathway.

1. D-ribulose 5-phosphate formate-lyase (L-3,4-dihydroxybutan-2-one 4-phosphate-forming), EC 4.1.99.12
   D-Ribulose5-phosphate -> Formate + H+ + 3-4-dihydroxy-2-butanone4-phosphate  (cytosol)
   Genes: ribB and ribA

2. 5-amino-6-(D-ribitylamino)uracil butanedionetransferase, EC 2.5.1.78
   4--1-D-Ribitylamino-5-aminouracil + 3-4-dihydroxy-2-butanone4-phosphate <-> 2 H2O + Phosphate + H+ + 6-7-Dimethyl-8--1-D-ribityllumazine  (cytosol)
   Genes: ribE

3. 6,7-Dimethyl-8-(1-D-ribityl)lumazine:6,7-dimethyl-8-(1-D-ribityl)lumazine 2,3-butanediyltransferase, EC 2.5.1.9
   H+ + 2 6-7-Dimethyl-8--1-D-ribityllumazine -> Riboflavin + 4--1-D-Ribitylamino-5-aminouracil  (cytosol)
   Genes: ribC

4. ATP:riboflavin 5'-phosphotransferase, EC 2.7.1.26
   ATP + Riboflavin <-> ADP + FMN + H+  (cytosol)
   Genes: ribF

5. ATP:FMN adenylyltransferase, EC 2.7.7.2
   ATP + FMN -> PPi + FAD  (cytosol)
   Genes: ribF

6. GTP 7,8-8,9-dihydrolase (diphosphate-forming), EC 3.5.4.25
   3 H2O + GTP -> PPi + Formate + 3 H+ + 2,5-Diamino-6-(5'-phosphoribosylamino)-4-pyrimidineone  (cytosol)
   Genes: ribA

7. 2,5-Diamino-6-hydroxy-4-(5-phosphoribosylamino)-pyrimidine 2-aminohydrolase, EC 3.5.4.26
   H2O + H+ + 2,5-Diamino-6-(5'-phosphoribosylamino)-4-pyrimidineone -> NH3 + 5-Amino-6--5-phosphoribosylaminouracil  (cytosol)
   Genes: ribD

8. 5-amino-6-(5-phosphoribitylamino)uracil:NADP+ 1'-oxidoreductase, EC 1.1.1.193
   NADP + 5-Amino-6--5-phosphoribitylaminouracil <-> NADPH + H+ + 5-Amino-6--5-phosphoribosylaminouracil  (cytosol)
   Genes: ribD

9. pyrimidine phosphatase, EC 3.1.3.-, 3.1.3.104
   H2O + 5-Amino-6--5-phosphoribitylaminouracil -> Phosphate + 4--1-D-Ribitylamino-5-aminouracil  (cytosol)

Genes: ribB, ribA, ribF, ribE, ribC, ribD

Subsystem: Riboflavin metabolism